Pathway: Biosynthesis of cofactors - Nocardiopsis gilva (part 1 of 2)
KEGG pathway ngv01240
Organism: Nocardiopsis gilva (Prokaryotes > Bacteria > Actinomycetota > Nocardiopsis)
Projected from a reference pathway through KEGG orthologs, so not all of it need apply to this organism.
Class: Pathway map

[Cobalamin biosynthesis, cobyrinate a,c-diamide => cobalamin (module M00122, complete in this genome)]
1. Cob(II)yrinate a,c diamide => Adenosyl cobyrinate a,c diamide. 2 ATP + 2 Cob(II)yrinate a,c diamide + [Reduced NADPH---hemoprotein reductase] <=> 2 Triphosphate + 2 Adenosyl cobyrinate a,c diamide + [Oxidized NADPH---hemoprotein reductase] (R12184, EC 2.5.1.17). Catalysed by cob(I)alamin adenosyltransferase: CDO52_23110; cob(I)alamin adenosyltransferase: cobO (CDO52_09810).
2. Adenosyl cobyrinate a,c diamide => Adenosyl cobyrinate hexaamide. Adenosyl cobyrinate a,c diamide + 4 L-Glutamine + 4 ATP + 4 H2O <=> Adenosyl cobyrinate hexaamide + 4 L-Glutamate + 4 Orthophosphate + 4 ADP (R05225, EC 6.3.5.10). Catalysed by adenosylcobyric acid synthase: CDO52_09720.
3. Adenosyl cobyrinate hexaamide => Adenosyl cobinamide. ATP + Adenosyl cobyrinate hexaamide + (R)-1-Aminopropan-2-ol <=> ADP + Orthophosphate + Adenosyl cobinamide (R07302, EC 6.3.1.10). Catalysed by adenosylcobinamide-phosphate synthase: CDO52_09715.
4. Adenosyl cobinamide => Adenosyl cobinamide phosphate. Adenosyl cobinamide + ATP <=> Adenosyl cobinamide phosphate + ADP (R05221, EC 2.7.1.156). Catalysed by adenosylcobinamide kinase / adenosylcobinamide-phosphate guanylyltransferase: CDO52_11375. Alternatively: Adenosyl cobinamide + GTP <=> Adenosyl cobinamide phosphate + GDP (R06558, EC 2.7.1.156). Catalysed by adenosylcobinamide kinase / adenosylcobinamide-phosphate guanylyltransferase: CDO52_11375.
Alternative to steps 3-4: Adenosyl cobyrinate hexaamide => Adenosyl cobinamide phosphate. Adenosyl cobyrinate hexaamide + D-1-Aminopropan-2-ol O-phosphate + ATP <=> Adenosyl cobinamide phosphate + ADP + Orthophosphate (R06529, EC 6.3.1.10). Catalysed by adenosylcobinamide-phosphate synthase: CDO52_09715.
5. Adenosyl cobinamide phosphate => Adenosine-GDP-cobinamide. Adenosyl cobinamide phosphate + GTP <=> Adenosine-GDP-cobinamide + Diphosphate (R05222, EC 2.7.7.62). Catalysed by adenosylcobinamide kinase / adenosylcobinamide-phosphate guanylyltransferase: CDO52_11375.
6. New starting compound: Dimethylbenzimidazole => N1-(5-Phospho-alpha-D-ribosyl)-5,6-dimethylbenzimidazole. Nicotinate D-ribonucleotide + Dimethylbenzimidazole <=> Nicotinate + N1-(5-Phospho-alpha-D-ribosyl)-5,6-dimethylbenzimidazole + H+ (R04148, EC 2.4.2.21). Catalysed by nicotinate-nucleotide--dimethylbenzimidazole phosphoribosyltransferase: CDO52_20510.
7. N1-(5-Phospho-alpha-D-ribosyl)-5,6-dimethylbenzimidazole => alpha-Ribazole. N1-(5-Phospho-alpha-D-ribosyl)-5,6-dimethylbenzimidazole + H2O <=> alpha-Ribazole + Orthophosphate (R04594, EC 3.1.3.73). Catalysed by ribonuclease H / adenosylcobalamin/alpha-ribazole phosphatase: CDO52_18380.
8. Adenosine-GDP-cobinamide + alpha-Ribazole => Cobamide coenzyme. Cobamide coenzyme + GMP <=> Adenosine-GDP-cobinamide + alpha-Ribazole (R05223, EC 2.7.8.26). Catalysed by adenosylcobinamide-GDP ribazoletransferase: CDO52_11370.

[Heme biosynthesis, bacteria, glutamyl-tRNA => coproporphyrin III => heme (module M00926, complete in this genome)]
1. L-Glutamyl-tRNA(Glu) => (S)-4-Amino-5-oxopentanoate. L-Glutamyl-tRNA(Glu) + NADPH + H+ <=> (S)-4-Amino-5-oxopentanoate + tRNA(Glu) + NADP+ (R04109, EC 1.2.1.70). Catalysed by glutamyl-tRNA reductase: CDO52_04560.
2. (S)-4-Amino-5-oxopentanoate => 5-Aminolevulinate. 5-Aminolevulinate <=> (S)-4-Amino-5-oxopentanoate (R02272, EC 5.4.3.8). Catalysed by glutamate-1-semialdehyde 2,1-aminomutase: hemL (CDO52_04590).
3. 5-Aminolevulinate => Porphobilinogen. 2 5-Aminolevulinate <=> Porphobilinogen + 2 H2O (R00036, EC 4.2.1.24). Catalysed by porphobilinogen synthase: CDO52_04575.
4. Porphobilinogen => Hydroxymethylbilane. 4 Porphobilinogen + H2O <=> Hydroxymethylbilane + 4 Ammonia (R00084, EC 2.5.1.61). Catalysed by hydroxymethylbilane synthase: CDO52_04565.
5. Hydroxymethylbilane => Uroporphyrinogen III. Hydroxymethylbilane <=> Uroporphyrinogen III + H2O (R03165, EC 4.2.1.75). Catalysed by uroporphyrinogen-III synthase: CDO52_15130; uroporphyrinogen III methyltransferase / synthase: CDO52_04570.
6. Uroporphyrinogen III => Coproporphyrinogen III. Uroporphyrinogen III <=> Coproporphyrinogen III + 4 CO2 (R03197, EC 4.1.1.37). Catalysed by uroporphyrinogen decarboxylase: CDO52_17925.
7. Coproporphyrinogen III => Coproporphyrin III. Coproporphyrinogen III + 3 Oxygen <=> Coproporphyrin III + 3 Hydrogen peroxide (R04178, EC 1.3.3.15). Catalysed by protoporphyrinogen/coproporphyrinogen III oxidase: hemG (CDO52_17915).
8. Coproporphyrin III => Fe-coproporphyrin III. Fe-coproporphyrin III + 2 H+ <=> Coproporphyrin III + Fe2+ (R11329, EC 4.99.1.9). Catalysed by protoporphyrin/coproporphyrin ferrochelatase: CDO52_18310.
9. Fe-coproporphyrin III => Heme. Fe-coproporphyrin III + 2 Hydrogen peroxide <=> Heme + 2 CO2 + 4 H2O (R11522, EC 1.3.98.5). Catalysed by hydrogen peroxide-dependent heme synthase: CDO52_17910.

[Siroheme biosynthesis, glutamyl-tRNA => siroheme (module M00846, complete in this genome)]
1. L-Glutamyl-tRNA(Glu) => (S)-4-Amino-5-oxopentanoate. Reaction R04109 (CDO52_04560), as in step 1 of module M00926.
2. (S)-4-Amino-5-oxopentanoate => 5-Aminolevulinate. Reaction R02272 (hemL), as in step 2 of module M00926.
3. 5-Aminolevulinate => Porphobilinogen. Reaction R00036 (CDO52_04575), as in step 3 of module M00926.
4. Porphobilinogen => Hydroxymethylbilane. Reaction R00084 (CDO52_04565), as in step 4 of module M00926.
5. Hydroxymethylbilane => Uroporphyrinogen III. Reaction R03165 (CDO52_15130, CDO52_04570), as in step 5 of module M00926.
6. Uroporphyrinogen III => Precorrin 2. 2 S-Adenosyl-L-methionine + Uroporphyrinogen III <=> 2 S-Adenosyl-L-homocysteine + Precorrin 2 (R03194, EC 2.1.1.107). Catalysed by uroporphyrin-III C-methyltransferase / precorrin-2 dehydrogenase / sirohydrochlorin ferrochelatase: cobA (CDO52_20505); uroporphyrinogen III methyltransferase / synthase: CDO52_04570.
7. Precorrin 2 => Sirohydrochlorin. Precorrin 2 + NAD+ <=> Sirohydrochlorin + NADH + H+ (R03947, EC 1.3.1.76). Catalysed by uroporphyrin-III C-methyltransferase / precorrin-2 dehydrogenase / sirohydrochlorin ferrochelatase: cobA.
8. Sirohydrochlorin => Siroheme. Siroheme + 2 H+ <=> Fe2+ + Sirohydrochlorin (R02864, EC 4.99.1.4). Catalysed by uroporphyrin-III C-methyltransferase / precorrin-2 dehydrogenase / sirohydrochlorin ferrochelatase: cobA.

[Pyrimidine ribonucleotide biosynthesis, UMP => UDP/UTP,CDP/CTP (module M00052, complete in this genome)]
1. UMP <=> UDP. ATP + UMP <=> ADP + UDP (R00158, EC 2.7.4.22). Catalysed by uridylate kinase: CDO52_08945.
2. UDP <=> UTP. ATP + UDP <=> ADP + UTP (R00156, EC 2.7.4.6). Catalysed by nucleoside-diphosphate kinase: CDO52_20300.
3. UTP => CTP. ATP + UTP + Ammonia <=> ADP + Orthophosphate + CTP (R00571, EC 6.3.4.2). Catalysed by CTP synthase: CDO52_12610. Alternatively: ATP + UTP + L-Glutamine + H2O <=> ADP + Orthophosphate + CTP + L-Glutamate (R00573, EC 6.3.4.2). Catalysed by CTP synthase: CDO52_12610.
4. CTP <=> CDP. ATP + CDP <=> ADP + CTP (R00570, EC 2.7.4.6). Catalysed by nucleoside-diphosphate kinase: CDO52_20300.

[Pantothenate biosynthesis, valine/L-aspartate => pantothenate (module M00119, complete in this genome)]
1. L-Valine <=> 3-Methyl-2-oxobutanoic acid. L-Valine + 2-Oxoglutarate <=> 3-Methyl-2-oxobutanoic acid + L-Glutamate (R01214, EC 2.6.1.42). Catalysed by branched-chain amino acid aminotransferase: CDO52_22505.
2. 3-Methyl-2-oxobutanoic acid => 2-Dehydropantoate. 5,10-Methylenetetrahydrofolate + 3-Methyl-2-oxobutanoic acid + H2O <=> Tetrahydrofolate + 2-Dehydropantoate (R01226, EC 2.1.2.11). Catalysed by 3-methyl-2-oxobutanoate hydroxymethyltransferase: panB (CDO52_11200).
3. 2-Dehydropantoate => (R)-Pantoate. (R)-Pantoate + NADP+ <=> 2-Dehydropantoate + NADPH + H+ (R02472, EC 1.1.1.169). Catalysed by 2-dehydropantoate 2-reductase: CDO52_14230.
4. New starting compound: L-Aspartate => beta-Alanine. L-Aspartate <=> beta-Alanine + CO2 (R00489, EC 4.1.1.11). Catalysed by aspartate 1-decarboxylase: CDO52_17650.
5. (R)-Pantoate + beta-Alanine => Pantothenate. ATP + (R)-Pantoate + beta-Alanine <=> AMP + Diphosphate + Pantothenate (R02473, EC 6.3.2.1). Catalysed by pantoate--beta-alanine ligase: CDO52_25725.

[Coenzyme A biosynthesis, pantothenate => CoA (module M00120, complete in this genome)]
1. Pantothenate => D-4'-Phosphopantothenate. ATP + Pantothenate <=> ADP + D-4'-Phosphopantothenate (R03018, EC 2.7.1.33). Catalysed by type I pantothenate kinase: CDO52_25030; type III pantothenate kinase: CDO52_25715.
2. D-4'-Phosphopantothenate => (R)-4'-Phosphopantothenoyl-L-cysteine. CTP + D-4'-Phosphopantothenate + L-Cysteine <=> CMP + Diphosphate + (R)-4'-Phosphopantothenoyl-L-cysteine (R04231, EC 6.3.2.5). Catalysed by phosphopantothenoylcysteine decarboxylase / phosphopantothenate---cysteine ligase: coaBC (CDO52_11825).
3. (R)-4'-Phosphopantothenoyl-L-cysteine => Pantetheine 4'-phosphate. (R)-4'-Phosphopantothenoyl-L-cysteine <=> Pantetheine 4'-phosphate + CO2 (R03269, EC 4.1.1.36). Catalysed by phosphopantothenoylcysteine decarboxylase / phosphopantothenate---cysteine ligase: coaBC.
4. Pantetheine 4'-phosphate => Dephospho-CoA. ATP + Pantetheine 4'-phosphate <=> Diphosphate + Dephospho-CoA (R03035, EC 2.7.7.3). Catalysed by pantetheine-phosphate adenylyltransferase: CDO52_08790.
5. Dephospho-CoA => CoA. ATP + Dephospho-CoA <=> ADP + CoA (R00130, EC 2.7.1.24). Catalysed by dephospho-CoA kinase: CDO52_12580.

[Adenine ribonucleotide biosynthesis, IMP => ADP,ATP (module M00049, complete in this genome)]
1. IMP => N6-(1,2-Dicarboxyethyl)-AMP. GTP + IMP + L-Aspartate <=> GDP + Orthophosphate + N6-(1,2-Dicarboxyethyl)-AMP (R01135, EC 6.3.4.4). Catalysed by adenylosuccinate synthase: CDO52_01090.
2. N6-(1,2-Dicarboxyethyl)-AMP => AMP. N6-(1,2-Dicarboxyethyl)-AMP <=> Fumarate + AMP (R01083, EC 4.3.2.2). Catalysed by adenylosuccinate lyase: CDO52_01100.
3. AMP => ADP. ATP + AMP <=> 2 ADP (R00127, EC 2.7.4.3). Catalysed by adenylate kinase: CDO52_25115.
4. ADP => ATP. ATP + NDP <=> ADP + Nucleoside triphosphate (R00331, EC 2.7.4.6). Catalysed by nucleoside-diphosphate kinase: CDO52_20300.

[C1-unit interconversion, prokaryotes (module M00140, complete in this genome)]
1. Tetrahydrofolate => 5,10-Methylenetetrahydrofolate. 5,10-Methylenetetrahydrofolate + Glycine + H2O <=> Tetrahydrofolate + L-Serine (R00945, EC 2.1.2.1). Catalysed by glycine hydroxymethyltransferase: CDO52_08365.
2. 5,10-Methylenetetrahydrofolate <=> 5,10-Methenyltetrahydrofolate. 5,10-Methylenetetrahydrofolate + NADP+ <=> 5,10-Methenyltetrahydrofolate + NADPH (R01220, EC 1.5.1.5). Catalysed by methylenetetrahydrofolate dehydrogenase (NADP+) / methenyltetrahydrofolate cyclohydrolase: CDO52_06885, CDO52_24675.
3. 5,10-Methenyltetrahydrofolate <=> 10-Formyltetrahydrofolate. 5,10-Methenyltetrahydrofolate + H2O <=> 10-Formyltetrahydrofolate + H+ (R01655, EC 3.5.4.9). Catalysed by methylenetetrahydrofolate dehydrogenase (NADP+) / methenyltetrahydrofolate cyclohydrolase: CDO52_06885, CDO52_24675.
4. 10-Formyltetrahydrofolate => Tetrahydrofolate. Tetrahydrofolate + Formate + ATP <=> ADP + Orthophosphate + 10-Formyltetrahydrofolate (R00943, EC 6.3.4.3). Catalysed by formate--tetrahydrofolate ligase: CDO52_06150.

[Lipoic acid biosynthesis, plants and bacteria, octanoyl-ACP => dihydrolipoyl-E2/H (module M00881, complete in this genome)]
1. Octanoyl-[acp] => [Lipoyl-carrier protein E2]-N6-octanoyl-L-lysine. Octanoyl-[acp] + Lipoyl-carrier protein E2 <=> [Lipoyl-carrier protein E2]-N6-octanoyl-L-lysine + Acyl-carrier protein (R12427, EC 2.3.1.181). Catalysed by lipoyl(octanoyl) transferase: CDO52_11345.
2. [Lipoyl-carrier protein E2]-N6-octanoyl-L-lysine => Enzyme N6-(dihydrolipoyl)lysine. [Lipoyl-carrier protein E2]-N6-octanoyl-L-lysine + [Fe-S] cluster scaffold protein carrying a [4Fe-4S]2+ cluster + 2 S-Adenosyl-L-methionine + 2 Reduced [2Fe-2S] ferredoxin + 8 H+ <=> Enzyme N6-(dihydrolipoyl)lysine + [Fe-S] cluster scaffold protein + 2 Hydrogen sulfide + 4 Fe2+ + 2 L-Methionine + 2 5'-Deoxyadenosine + 2 Oxidized [2Fe-2S] ferredoxin (R12423, EC 2.8.1.8). Catalysed by lipoyl synthase: lipA (CDO52_11340).
3. From the substrate of step 1: Octanoyl-[acp] => [Glycine cleavage system H]-N6-octanoyl-L-lysine. Octanoyl-[acp] + Glycine cleavage system H <=> [Glycine cleavage system H]-N6-octanoyl-L-lysine + Acyl-carrier protein (R12428, EC 2.3.1.181). Catalysed by lipoyl(octanoyl) transferase: CDO52_11345.
4. [Glycine cleavage system H]-N6-octanoyl-L-lysine => Dihydrolipoylprotein. [Glycine cleavage system H]-N6-octanoyl-L-lysine + [Fe-S] cluster scaffold protein carrying a [4Fe-4S]2+ cluster + 2 S-Adenosyl-L-methionine + 2 Reduced [2Fe-2S] ferredoxin + 8 H+ <=> Dihydrolipoylprotein + [Fe-S] cluster scaffold protein + 2 Hydrogen sulfide + 4 Fe2+ + 2 L-Methionine + 2 5'-Deoxyadenosine + 2 Oxidized [2Fe-2S] ferredoxin (R12424, EC 2.8.1.8). Catalysed by lipoyl synthase: lipA.

[Cobalamin biosynthesis, anaerobic, uroporphyrinogen III => sirohydrochlorin => cobyrinate a,c-diamide (module M00924, partly present)]
1. Uroporphyrinogen III => Precorrin 2. Reaction R03194 (cobA, CDO52_04570), as in step 6 of module M00846.
2. Precorrin 2 => Sirohydrochlorin. Reaction R03947 (cobA), as in step 7 of module M00846.
3. Sirohydrochlorin => Cobalt-sirohydrochlorin. Sirohydrochlorin + Cobalt ion <=> Cobalt-sirohydrochlorin + 2 H+ (R05807, EC 4.99.1.3). Catalysed by sirohydrochlorin cobaltochelatase: CDO52_20520.
4. Cobalt-sirohydrochlorin => Cobalt-factor III. Cobalt-sirohydrochlorin + S-Adenosyl-L-methionine <=> Cobalt-factor III + S-Adenosyl-L-homocysteine (R05808, EC 2.1.1.151). Catalysed by precorrin-2/cobalt-factor-2 C20-methyltransferase: cobI (CDO52_09835).
5. Cobalt-factor III => Cobalt-precorrin 4. Reaction R11580. No gene is listed for this step.
6. Cobalt-precorrin 4 => Cobalt-precorrin 5A. Cobalt-precorrin 4 + S-Adenosyl-L-methionine <=> Cobalt-precorrin 5A + S-Adenosyl-L-homocysteine (R05810, EC 2.1.1.271). Catalysed by precorrin-4/cobalt-precorrin-4 C11-methyltransferase: cobM (CDO52_09840).
7. Cobalt-precorrin 5A => Cobalt-precorrin 5B. Reaction R07772. No gene is listed for this step.
8. Cobalt-precorrin 5B => Cobalt-precorrin 6. Cobalt-precorrin 5B + S-Adenosyl-L-methionine <=> Cobalt-precorrin 6 + S-Adenosyl-L-homocysteine (R07773, EC 2.1.1.195). Catalysed by cobalt-precorrin-5B (C1)-methyltransferase: CDO52_09845.
9. Cobalt-precorrin 6 => Cobalt-dihydro-precorrin 6. Reaction R05812. No gene is listed for this step.
10. Cobalt-dihydro-precorrin 6 => Cobalt-precorrin 7. Cobalt-dihydro-precorrin 6 + S-Adenosyl-L-methionine <=> Cobalt-precorrin 7 + S-Adenosyl-L-homocysteine + CO2 (R07774, EC 2.1.1.196). Catalysed by precorrin-6B C5,15-methyltransferase / cobalt-precorrin-6B C5,C15-methyltransferase: CDO52_20560.
11. Cobalt-precorrin 7 => Cobalt-precorrin 8. Cobalt-precorrin 7 + S-Adenosyl-L-methionine <=> Cobalt-precorrin 8 + S-Adenosyl-L-homocysteine (R07775, EC 2.1.1.289). Catalysed by precorrin-6B C5,15-methyltransferase / cobalt-precorrin-6B C5,C15-methyltransferase: CDO52_20560.
12. Cobalt-precorrin 8 <=> Cobyrinate (R05814, EC 5.4.99.60). Catalysed by precorrin-8X/cobalt-precorrin-8 methylmutase: CDO52_20525.
13. Cobyrinate => Cob(II)yrinate a,c diamide. Cobyrinate + 2 L-Glutamine + 2 ATP + 2 H2O <=> Cob(II)yrinate a,c diamide + 2 L-Glutamate + 2 ADP + 2 Orthophosphate (R05815, EC 6.3.5.11). Catalysed by cobyrinic acid a,c-diamide synthase: CDO52_09820.

[Heme biosynthesis, plants and bacteria, glutamate => heme (module M00121, partly present)]
1. L-Glutamate => L-Glutamyl-tRNA(Glu). tRNA(Glu) + L-Glutamate + ATP <=> L-Glutamyl-tRNA(Glu) + Diphosphate + AMP (R05578, EC 6.1.1.17). Catalysed by glutamyl-tRNA synthetase: CDO52_22470.
2. L-Glutamyl-tRNA(Glu) => (S)-4-Amino-5-oxopentanoate. Reaction R04109 (CDO52_04560), as in step 1 of module M00926.
3. (S)-4-Amino-5-oxopentanoate => 5-Aminolevulinate. Reaction R02272 (hemL), as in step 2 of module M00926.
4. 5-Aminolevulinate => Porphobilinogen. Reaction R00036 (CDO52_04575), as in step 3 of module M00926.
5. Porphobilinogen => Hydroxymethylbilane. Reaction R00084 (CDO52_04565), as in step 4 of module M00926.
6. Hydroxymethylbilane => Uroporphyrinogen III. Reaction R03165 (CDO52_15130, CDO52_04570), as in step 5 of module M00926.
7. Uroporphyrinogen III => Coproporphyrinogen III. Reaction R03197 (CDO52_17925), as in step 6 of module M00926.
8. Coproporphyrinogen III => Protoporphyrinogen IX. Reaction R03220 or R06895. No gene is listed for this step.
9. Protoporphyrinogen IX => Protoporphyrin. Protoporphyrinogen IX + 3 Oxygen <=> Protoporphyrin + 3 Hydrogen peroxide (R03222, EC 1.3.3.4). Catalysed by protoporphyrinogen/coproporphyrinogen III oxidase: hemG.
10. Protoporphyrin => Heme. Protoporphyrin + Fe2+ <=> Heme + 2 H+ (R00310, EC 4.98.1.1). Catalysed by protoporphyrin/coproporphyrin ferrochelatase: CDO52_18310.

[De novo pyrimidine biosynthesis, glutamine (+ PRPP) => UMP (module M00051, partly present)]
1. L-Glutamine => Carbamoyl phosphate. 2 ATP + L-Glutamine + HCO3- + H2O <=> 2 ADP + Orthophosphate + L-Glutamate + Carbamoyl phosphate (R00575, EC 6.3.5.5). Catalysed by carbamoyl-phosphate synthase large subunit: CDO52_10510, carB (CDO52_11790); carbamoyl-phosphate synthase small subunit: CDO52_11785.
2. Carbamoyl phosphate => N-Carbamoyl-L-aspartate. Carbamoyl phosphate + L-Aspartate <=> Orthophosphate + N-Carbamoyl-L-aspartate (R01397, EC 2.1.3.2). Catalysed by aspartate carbamoyltransferase catalytic subunit: CDO52_11775.
3. N-Carbamoyl-L-aspartate => (S)-Dihydroorotate. (S)-Dihydroorotate + H2O <=> N-Carbamoyl-L-aspartate (R01993, EC 3.5.2.3). Catalysed by dihydroorotase: CDO52_11780.
4. (S)-Dihydroorotate => Orotate. (S)-Dihydroorotate + Quinone <=> Orotate + Hydroquinone (R01868, EC 1.3.5.2). Catalysed by dihydroorotate dehydrogenase: CDO52_19410. Alternatively: (S)-Dihydroorotate + NAD+ <=> Orotate + H+ + NADH (R01869, EC 1.3.1.14). Catalysed by dihydroorotate dehydrogenase electron transfer subunit: CDO52_11795; dihydroorotate dehydrogenase (NAD+) catalytic subunit: CDO52_11800.
5. Orotate + 5-Phospho-alpha-D-ribose 1-diphosphate => Orotidine 5'-phosphate. Orotidine 5'-phosphate + Diphosphate <=> Orotate + 5-Phospho-alpha-D-ribose 1-diphosphate (R01870, EC 2.4.2.10). Catalysed by orotate phosphoribosyltransferase: CDO52_01065.
6. Orotidine 5'-phosphate => UMP. Orotidine 5'-phosphate <=> UMP + CO2 (R00965, EC 4.1.1.23). Catalysed by orotidine-5'-phosphate decarboxylase: pyrF (CDO52_11805).

[Thiamine biosynthesis, prokaryotes, AIR (+ DXP/glycine) => TMP/TPP (module M00895, partly present)]
1. Sulfur-carrier protein => Adenylyl-[sulfur-carrier protein]. Reaction R07459. No gene is listed for this step.
2. Adenylyl-[sulfur-carrier protein] => Thiocarboxy-[sulfur-carrier protein]. [Enzyme]-S-sulfanylcysteine + Adenylyl-[sulfur-carrier protein] + Reduced acceptor <=> AMP + Thiocarboxy-[sulfur-carrier protein] + [Enzyme]-cysteine + Acceptor (R07461, EC 2.8.1.4). Catalysed by tRNA uracil 4-sulfurtransferase: CDO52_11695.
3. New starting compound: Glycine => Iminoglycine. Glycine + Oxygen <=> Iminoglycine + Hydrogen peroxide (R07463, EC 1.4.3.19). Catalysed by glycine oxidase: thiO (CDO52_11730).
4. 1-Deoxy-D-xylulose 5-phosphate + Iminoglycine + Thiocarboxy-[sulfur-carrier protein] => 2-[(2R,5Z)-2-Carboxy-4-methylthiazol-5(2H)-ylidene]ethyl phosphate. 1-Deoxy-D-xylulose 5-phosphate + Iminoglycine + Thiocarboxy-[sulfur-carrier protein] <=> 2-[(2R,5Z)-2-Carboxy-4-methylthiazol-5(2H)-ylidene]ethyl phosphate + Sulfur-carrier protein + 2 H2O (R10247, EC 2.8.1.10). Catalysed by thiazole synthase: CDO52_11720.
5. 2-[(2R,5Z)-2-Carboxy-4-methylthiazol-5(2H)-ylidene]ethyl phosphate => 2-(2-Carboxy-4-methylthiazol-5-yl)ethyl phosphate. Reaction R09977. No gene is listed for this step.
6. New starting compound: Aminoimidazole ribotide => 4-Amino-2-methyl-5-(phosphooxymethyl)pyrimidine. Aminoimidazole ribotide + S-Adenosyl-L-methionine <=> 4-Amino-2-methyl-5-(phosphooxymethyl)pyrimidine + 5'-Deoxyadenosine + L-Methionine + Formate + CO (R03472, EC 4.1.99.17). Catalysed by phosphomethylpyrimidine synthase: CDO52_08075.
7. 4-Amino-2-methyl-5-(phosphooxymethyl)pyrimidine => 4-Amino-5-hydroxymethyl-2-methylpyrimidine diphosphate. ATP + 4-Amino-2-methyl-5-(phosphooxymethyl)pyrimidine <=> ADP + 4-Amino-5-hydroxymethyl-2-methylpyrimidine diphosphate (R04509, EC 2.7.4.7). Catalysed by hydroxymethylpyrimidine/phosphomethylpyrimidine kinase: thiD (CDO52_21260).
8. 4-Amino-5-hydroxymethyl-2-methylpyrimidine diphosphate + 2-(2-Carboxy-4-methylthiazol-5-yl)ethyl phosphate => Thiamin monophosphate. 4-Amino-5-hydroxymethyl-2-methylpyrimidine diphosphate + 2-(2-Carboxy-4-methylthiazol-5-yl)ethyl phosphate <=> Thiamin monophosphate + Diphosphate + CO2 (R10712, EC 2.5.1.3). Catalysed by thiamine-phosphate pyrophosphorylase: CDO52_11740.
9. Thiamin monophosphate => Thiamin diphosphate. ATP + Thiamin monophosphate <=> ADP + Thiamin diphosphate (R00617, EC 2.7.4.16). Catalysed by thiamine-monophosphate kinase: CDO52_08765.

[Riboflavin biosynthesis, plants and bacteria, GTP => riboflavin/FMN/FAD (module M00125, partly present)]
1. GTP => 2,5-Diamino-6-(5-phospho-D-ribosylamino)pyrimidin-4(3H)-one. GTP + 4 H2O <=> Formate + 2,5-Diamino-6-(5-phospho-D-ribosylamino)pyrimidin-4(3H)-one + 2 Orthophosphate (R00425, EC 3.5.4.25). Catalysed by 3,4-dihydroxy 2-butanone 4-phosphate synthase / GTP cyclohydrolase II: CDO52_03855, CDO52_11920.
2. 2,5-Diamino-6-(5-phospho-D-ribosylamino)pyrimidin-4(3H)-one => 5-Amino-6-(5'-phosphoribosylamino)uracil. Reaction R03459. No gene is listed for this step.
